Biosynthesis of cofactors - Paraprevotella clara
KEGG pathway pclr01240
Organism: Paraprevotella clara (Prokaryotes > Bacteria > Bacteroidota > Paraprevotella)
The steps and any description are KEGG's general ones. This genome's genes are matched to them by orthology.
Class: Pathway map

[Cobalamin biosynthesis, cobyrinate a,c-diamide => cobalamin (module M00122, complete in this genome)]
1) Cob(II)yrinate a,c diamide => Adenosyl cobyrinate a,c diamide. 2 ATP + 2 Cob(II)yrinate a,c diamide + [Reduced NADPH---hemoprotein reductase] <=> 2 Triphosphate + 2 Adenosyl cobyrinate a,c diamide + [Oxidized NADPH---hemoprotein reductase] (R12184, EC 2.5.1.17). Catalysed by cob(I)alamin adenosyltransferase: PC1C4_02940.
2) Adenosyl cobyrinate a,c diamide => Adenosyl cobyrinate hexaamide. Adenosyl cobyrinate a,c diamide + 4 L-Glutamine + 4 ATP + 4 H2O <=> Adenosyl cobyrinate hexaamide + 4 L-Glutamate + 4 Orthophosphate + 4 ADP (R05225, EC 6.3.5.10). Catalysed by adenosylcobyric acid synthase: cobQ (PC1C4_11920).
3) Adenosyl cobyrinate hexaamide => Adenosyl cobinamide. ATP + Adenosyl cobyrinate hexaamide + (R)-1-Aminopropan-2-ol <=> ADP + Orthophosphate + Adenosyl cobinamide (R07302, EC 6.3.1.10). Catalysed by adenosylcobinamide-phosphate synthase: cobD (PC1C4_11930).
4) Adenosyl cobinamide => Adenosyl cobinamide phosphate. Adenosyl cobinamide + ATP <=> Adenosyl cobinamide phosphate + ADP (R05221, EC 2.7.1.156). Catalysed by adenosylcobinamide kinase / adenosylcobinamide-phosphate guanylyltransferase: PC1C4_12090. Alternatively: Adenosyl cobinamide + GTP <=> Adenosyl cobinamide phosphate + GDP (R06558, EC 2.7.1.156). Catalysed by adenosylcobinamide kinase / adenosylcobinamide-phosphate guanylyltransferase: PC1C4_12090.
Alternative to steps 3-4: Adenosyl cobyrinate hexaamide => Adenosyl cobinamide phosphate. Adenosyl cobyrinate hexaamide + D-1-Aminopropan-2-ol O-phosphate + ATP <=> Adenosyl cobinamide phosphate + ADP + Orthophosphate (R06529, EC 6.3.1.10). Catalysed by adenosylcobinamide-phosphate synthase: cobD.
5) Adenosyl cobinamide phosphate => Adenosine-GDP-cobinamide. Adenosyl cobinamide phosphate + GTP <=> Adenosine-GDP-cobinamide + Diphosphate (R05222, EC 2.7.7.62). Catalysed by adenosylcobinamide kinase / adenosylcobinamide-phosphate guanylyltransferase: PC1C4_12090.
6) New starting compound: Dimethylbenzimidazole => N1-(5-Phospho-alpha-D-ribosyl)-5,6-dimethylbenzimidazole. Nicotinate D-ribonucleotide + Dimethylbenzimidazole <=> Nicotinate + N1-(5-Phospho-alpha-D-ribosyl)-5,6-dimethylbenzimidazole + H+ (R04148, EC 2.4.2.21). Catalysed by nicotinate-nucleotide--dimethylbenzimidazole phosphoribosyltransferase: cobT (PC1C4_12080).
7) N1-(5-Phospho-alpha-D-ribosyl)-5,6-dimethylbenzimidazole => alpha-Ribazole. N1-(5-Phospho-alpha-D-ribosyl)-5,6-dimethylbenzimidazole + H2O <=> alpha-Ribazole + Orthophosphate (R04594, EC 3.1.3.73). Catalysed by alpha-ribazole phosphatase: PC1C4_12060.
8) Adenosine-GDP-cobinamide + alpha-Ribazole => Cobamide coenzyme. Cobamide coenzyme + GMP <=> Adenosine-GDP-cobinamide + alpha-Ribazole (R05223, EC 2.7.8.26). Catalysed by adenosylcobinamide-GDP ribazoletransferase: cobS (PC1C4_12070).

[Tetrahydrofolate biosynthesis, GTP => THF (module M00126, complete in this genome)]
1) GTP => Formamidopyrimidine nucleoside triphosphate. GTP + H2O <=> Formamidopyrimidine nucleoside triphosphate (R00428, EC 3.5.4.16). Catalysed by GTP cyclohydrolase IA: folE (PC1C4_01260).
2) Formamidopyrimidine nucleoside triphosphate => 2,5-Diaminopyrimidine nucleoside triphosphate. Formamidopyrimidine nucleoside triphosphate + H2O <=> 2,5-Diaminopyrimidine nucleoside triphosphate + Formate (R05046, EC 3.5.4.16). Catalysed by GTP cyclohydrolase IA: folE.
3) 2,5-Diaminopyrimidine nucleoside triphosphate <=> 2,5-Diamino-6-(5'-triphosphoryl-3',4'-trihydroxy-2'-oxopentyl)-amino-4-oxopyrimidine (R05048, EC 3.5.4.16). Catalysed by GTP cyclohydrolase IA: folE.
4) 2,5-Diamino-6-(5'-triphosphoryl-3',4'-trihydroxy-2'-oxopentyl)-amino-4-oxopyrimidine => 7,8-Dihydroneopterin 3'-triphosphate. 7,8-Dihydroneopterin 3'-triphosphate + H2O <=> 2,5-Diamino-6-(5'-triphosphoryl-3',4'-trihydroxy-2'-oxopentyl)-amino-4-oxopyrimidine (R04639, EC 3.5.4.16). Catalysed by GTP cyclohydrolase IA: folE.
5) 7,8-Dihydroneopterin 3'-triphosphate => Dihydroneopterin phosphate. Reaction R04638. No gene is listed for this step.
6) Dihydroneopterin phosphate => 7,8-Dihydroneopterin. Reaction R04621. No gene is listed for this step.
Alternative to steps 5-6: 7,8-Dihydroneopterin 3'-triphosphate => 7,8-Dihydroneopterin. 7,8-Dihydroneopterin 3'-triphosphate + 3 H2O <=> 7,8-Dihydroneopterin + 3 Orthophosphate (R04620, EC 3.1.3.1). Catalysed by alkaline phosphatase: PC1C4_08640.
7) 7,8-Dihydroneopterin => 6-(Hydroxymethyl)-7,8-dihydropterin. 7,8-Dihydroneopterin <=> Glycolaldehyde + 6-(Hydroxymethyl)-7,8-dihydropterin (R03504, EC 4.1.2.25). Catalysed by 7,8-dihydroneopterin aldolase/epimerase/oxygenase: PC1C4_00050.
8) 6-(Hydroxymethyl)-7,8-dihydropterin => 6-Hydroxymethyl-7,8-dihydropterin diphosphate. ATP + 6-(Hydroxymethyl)-7,8-dihydropterin <=> AMP + 6-Hydroxymethyl-7,8-dihydropterin diphosphate (R03503, EC 2.7.6.3). Catalysed by 2-amino-4-hydroxy-6-hydroxymethyldihydropteridine diphosphokinase: PC1C4_06490, PC1C4_21820.
9) From the product of step 7: 6-(Hydroxymethyl)-7,8-dihydropterin => Dihydropteroate. 6-(Hydroxymethyl)-7,8-dihydropterin + 4-Aminobenzoate <=> Dihydropteroate + H2O (R03066, EC 2.5.1.15). Catalysed by dihydropteroate synthase: PC1C4_12550.
10) From the product of step 8: 6-Hydroxymethyl-7,8-dihydropterin diphosphate => Dihydropteroate. 6-Hydroxymethyl-7,8-dihydropterin diphosphate + 4-Aminobenzoate <=> Diphosphate + Dihydropteroate (R03067, EC 2.5.1.15). Catalysed by dihydropteroate synthase: PC1C4_12550.
11) Dihydropteroate => Dihydrofolate. ATP + Dihydropteroate + L-Glutamate <=> ADP + Orthophosphate + Dihydrofolate (R02237, EC 6.3.2.12, 6.3.2.17). Catalysed by dihydrofolate synthase / folylpolyglutamate synthase: PC1C4_19970.
12) Dihydrofolate <=> Tetrahydrofolate. Tetrahydrofolate + NAD+ <=> Dihydrofolate + NADH + H+ (R00936, EC 1.5.1.3). Catalysed by dihydrofolate reductase: PC1C4_11010. Alternatively: Tetrahydrofolate + NADP+ <=> Dihydrofolate + NADPH + H+ (R00939, EC 1.5.1.3). Catalysed by dihydrofolate reductase: PC1C4_11010.

[De novo pyrimidine biosynthesis, glutamine (+ PRPP) => UMP (module M00051, complete in this genome)]
1) L-Glutamine => Carbamoyl phosphate. 2 ATP + L-Glutamine + HCO3- + H2O <=> 2 ADP + Orthophosphate + L-Glutamate + Carbamoyl phosphate (R00575, EC 6.3.5.5). Catalysed by carbamoyl-phosphate synthase large subunit: PC1C4_25090, PC1C4_25750; carbamoyl-phosphate synthase small subunit: carA (PC1C4_25100).
2) Carbamoyl phosphate => N-Carbamoyl-L-aspartate. Carbamoyl phosphate + L-Aspartate <=> Orthophosphate + N-Carbamoyl-L-aspartate (R01397, EC 2.1.3.2). Catalysed by aspartate carbamoyltransferase catalytic subunit: pyrB (PC1C4_21780); aspartate carbamoyltransferase regulatory subunit: pyrI (PC1C4_21770).
3) N-Carbamoyl-L-aspartate => (S)-Dihydroorotate. (S)-Dihydroorotate + H2O <=> N-Carbamoyl-L-aspartate (R01993, EC 3.5.2.3). Catalysed by dihydroorotase: PC1C4_15500.
4) (S)-Dihydroorotate => Orotate. (S)-Dihydroorotate + NAD+ <=> Orotate + H+ + NADH (R01869, EC 1.3.1.14). Catalysed by dihydroorotate dehydrogenase electron transfer subunit: pyrK (PC1C4_24350); dihydroorotate dehydrogenase (NAD+) catalytic subunit: pyrD (PC1C4_24340).
5) Orotate + 5-Phospho-alpha-D-ribose 1-diphosphate => Orotidine 5'-phosphate. Orotidine 5'-phosphate + Diphosphate <=> Orotate + 5-Phospho-alpha-D-ribose 1-diphosphate (R01870, EC 2.4.2.10). Catalysed by orotate phosphoribosyltransferase: pyrE (PC1C4_03760).
6) Orotidine 5'-phosphate => UMP. Orotidine 5'-phosphate <=> UMP + CO2 (R00965, EC 4.1.1.23). Catalysed by orotidine-5'-phosphate decarboxylase: pyrF (PC1C4_29570).

[Pyrimidine ribonucleotide biosynthesis, UMP => UDP/UTP,CDP/CTP (module M00052, complete in this genome)]
1) UMP <=> UDP. ATP + UMP <=> ADP + UDP (R00158, EC 2.7.4.22). Catalysed by uridylate kinase: pyrH (PC1C4_10240).
2) UDP <=> UTP. ATP + UDP <=> ADP + UTP (R00156, EC 2.7.4.6). Catalysed by nucleoside-diphosphate kinase: PC1C4_01310.
3) UTP => CTP. ATP + UTP + Ammonia <=> ADP + Orthophosphate + CTP (R00571, EC 6.3.4.2). Catalysed by CTP synthase: pyrG (PC1C4_17430). Alternatively: ATP + UTP + L-Glutamine + H2O <=> ADP + Orthophosphate + CTP + L-Glutamate (R00573, EC 6.3.4.2). Catalysed by CTP synthase: pyrG.
4) CTP <=> CDP. ATP + CDP <=> ADP + CTP (R00570, EC 2.7.4.6). Catalysed by nucleoside-diphosphate kinase: PC1C4_01310.

[NAD biosynthesis, aspartate => quinolinate => NAD (module M00115, complete in this genome)]
1) L-Aspartate => Iminoaspartate. L-Aspartate + Oxygen <=> Iminoaspartate + Hydrogen peroxide (R00481, EC 1.4.3.16). Catalysed by L-aspartate oxidase: PC1C4_06930.
2) Iminoaspartate => Quinolinate. Quinolinate + 2 H2O + Orthophosphate <=> Iminoaspartate + Glycerone phosphate (R04292, EC 2.5.1.72). Catalysed by quinolinate synthase: nadA (PC1C4_07000).
3) Quinolinate => Nicotinate D-ribonucleotide. Nicotinate D-ribonucleotide + Diphosphate + CO2 <=> Quinolinate + 5-Phospho-alpha-D-ribose 1-diphosphate (R03348, EC 2.4.2.19). Catalysed by nicotinate-nucleotide pyrophosphorylase (carboxylating): PC1C4_24890.
4) Nicotinate D-ribonucleotide => Deamino-NAD+. ATP + Nicotinate D-ribonucleotide <=> Diphosphate + Deamino-NAD+ (R03005, EC 2.7.7.18). Catalysed by nicotinate-nucleotide adenylyltransferase: nadD (PC1C4_00510).
5) Deamino-NAD+ => NAD+. ATP + Deamino-NAD+ + L-Glutamine + H2O <=> AMP + Diphosphate + NAD+ + L-Glutamate (R00257, EC 6.3.5.1). Catalysed by NAD+ synthase (glutamine-hydrolysing): PC1C4_22830.

[Pantothenate biosynthesis, valine/L-aspartate => pantothenate (module M00119, complete in this genome)]
1) L-Valine <=> 3-Methyl-2-oxobutanoic acid. L-Valine + 2-Oxoglutarate <=> 3-Methyl-2-oxobutanoic acid + L-Glutamate (R01214, EC 2.6.1.42). Catalysed by branched-chain amino acid aminotransferase: PC1C4_11370.
2) 3-Methyl-2-oxobutanoic acid => 2-Dehydropantoate. 5,10-Methylenetetrahydrofolate + 3-Methyl-2-oxobutanoic acid + H2O <=> Tetrahydrofolate + 2-Dehydropantoate (R01226, EC 2.1.2.11). Catalysed by 3-methyl-2-oxobutanoate hydroxymethyltransferase: panB (PC1C4_18560).
3) 2-Dehydropantoate => (R)-Pantoate. (R)-Pantoate + NADP+ <=> 2-Dehydropantoate + NADPH + H+ (R02472, EC 1.1.1.169). Catalysed by 2-dehydropantoate 2-reductase: PC1C4_23190.
4) New starting compound: L-Aspartate => beta-Alanine. L-Aspartate <=> beta-Alanine + CO2 (R00489, EC 4.1.1.11). Catalysed by aspartate 1-decarboxylase: panD (PC1C4_27000).
5) (R)-Pantoate + beta-Alanine => Pantothenate. ATP + (R)-Pantoate + beta-Alanine <=> AMP + Diphosphate + Pantothenate (R02473, EC 6.3.2.1). Catalysed by pantoate--beta-alanine ligase: panC (PC1C4_27010).

[Biotin biosynthesis, pimeloyl-ACP/CoA => biotin (module M00123, complete in this genome)]
1) Pimeloyl-[acyl-carrier protein] => 8-Amino-7-oxononanoate. Pimeloyl-[acyl-carrier protein] + L-Alanine <=> 8-Amino-7-oxononanoate + Acyl-carrier protein + CO2 (R10124, EC 2.3.1.47). Catalysed by 8-amino-7-oxononanoate synthase: PC1C4_26310.
2) New starting compound: Pimeloyl-CoA => 8-Amino-7-oxononanoate. Pimeloyl-CoA + L-Alanine <=> 8-Amino-7-oxononanoate + CoA + CO2 (R03210, EC 2.3.1.47). Catalysed by 8-amino-7-oxononanoate synthase: PC1C4_26310.
3) 8-Amino-7-oxononanoate => 7,8-Diaminononanoate. S-Adenosyl-L-methionine + 8-Amino-7-oxononanoate <=> S-Adenosyl-4-methylthio-2-oxobutanoate + 7,8-Diaminononanoate (R03231, EC 2.6.1.62). Catalysed by adenosylmethionine---8-amino-7-oxononanoate aminotransferase: PC1C4_26300.
4) 7,8-Diaminononanoate => Dethiobiotin. ATP + 7,8-Diaminononanoate + CO2 <=> ADP + Orthophosphate + Dethiobiotin (R03182, EC 6.3.3.3). Catalysed by dethiobiotin synthetase: bioD (PC1C4_26340).
5) Dethiobiotin => Biotin. Dethiobiotin + Sulfur donor + 2 S-Adenosyl-L-methionine + 2 e- + 2 H+ <=> Biotin + 2 L-Methionine + 2 5'-Deoxyadenosine (R01078, EC 2.8.1.6). Catalysed by biotin synthase: PC1C4_15640.

[Adenine ribonucleotide biosynthesis, IMP => ADP,ATP (module M00049, complete in this genome)]
1) IMP => N6-(1,2-Dicarboxyethyl)-AMP. GTP + IMP + L-Aspartate <=> GDP + Orthophosphate + N6-(1,2-Dicarboxyethyl)-AMP (R01135, EC 6.3.4.4). Catalysed by adenylosuccinate synthase: purA (PC1C4_01840).
2) N6-(1,2-Dicarboxyethyl)-AMP => AMP. N6-(1,2-Dicarboxyethyl)-AMP <=> Fumarate + AMP (R01083, EC 4.3.2.2). Catalysed by adenylosuccinate lyase: PC1C4_00710.
3) AMP => ADP. ATP + AMP <=> 2 ADP (R00127, EC 2.7.4.3). Catalysed by adenylate kinase: adk (PC1C4_29230).
4) ADP => ATP. ATP + NDP <=> ADP + Nucleoside triphosphate (R00331, EC 2.7.4.6). Catalysed by nucleoside-diphosphate kinase: PC1C4_01310.

[C1-unit interconversion, prokaryotes (module M00140, complete in this genome)]
1) Tetrahydrofolate => 5,10-Methylenetetrahydrofolate. 5,10-Methylenetetrahydrofolate + Glycine + H2O <=> Tetrahydrofolate + L-Serine (R00945, EC 2.1.2.1). Catalysed by glycine hydroxymethyltransferase: glyA (PC1C4_21750).
2) 5,10-Methylenetetrahydrofolate <=> 5,10-Methenyltetrahydrofolate. 5,10-Methylenetetrahydrofolate + NADP+ <=> 5,10-Methenyltetrahydrofolate + NADPH (R01220, EC 1.5.1.5). Catalysed by methylenetetrahydrofolate dehydrogenase (NADP+) / methenyltetrahydrofolate cyclohydrolase: folD (PC1C4_15300).
3) 5,10-Methenyltetrahydrofolate <=> 10-Formyltetrahydrofolate. 5,10-Methenyltetrahydrofolate + H2O <=> 10-Formyltetrahydrofolate + H+ (R01655, EC 3.5.4.9). Catalysed by methylenetetrahydrofolate dehydrogenase (NADP+) / methenyltetrahydrofolate cyclohydrolase: folD.
4) 10-Formyltetrahydrofolate => Tetrahydrofolate. Tetrahydrofolate + Formate + ATP <=> ADP + Orthophosphate + 10-Formyltetrahydrofolate (R00943, EC 6.3.4.3). Catalysed by formate--tetrahydrofolate ligase: fhs (PC1C4_21030).

[Riboflavin biosynthesis, plants and bacteria, GTP => riboflavin/FMN/FAD (module M00125, partly present)]
1) GTP => 2,5-Diamino-6-(5-phospho-D-ribosylamino)pyrimidin-4(3H)-one. GTP + 4 H2O <=> Formate + 2,5-Diamino-6-(5-phospho-D-ribosylamino)pyrimidin-4(3H)-one + 2 Orthophosphate (R00425, EC 3.5.4.25). Catalysed by 3,4-dihydroxy 2-butanone 4-phosphate synthase / GTP cyclohydrolase II: ribBA (PC1C4_09700).
2) 2,5-Diamino-6-(5-phospho-D-ribosylamino)pyrimidin-4(3H)-one => 5-Amino-6-(5'-phosphoribosylamino)uracil. 2,5-Diamino-6-(5-phospho-D-ribosylamino)pyrimidin-4(3H)-one + H2O <=> 5-Amino-6-(5'-phosphoribosylamino)uracil + Ammonia (R03459, EC 3.5.4.26). Catalysed by diaminohydroxyphosphoribosylaminopyrimidine deaminase / 5-amino-6-(5-phosphoribosylamino)uracil reductase: PC1C4_03710.
3) 5-Amino-6-(5'-phosphoribosylamino)uracil => 5-Amino-6-(5'-phospho-D-ribitylamino)uracil. 5-Amino-6-(5'-phospho-D-ribitylamino)uracil + NADP+ <=> 5-Amino-6-(5'-phosphoribosylamino)uracil + NADPH + H+ (R03458, EC 1.1.1.193). Catalysed by diaminohydroxyphosphoribosylaminopyrimidine deaminase / 5-amino-6-(5-phosphoribosylamino)uracil reductase: PC1C4_03710.
4) 5-Amino-6-(5'-phospho-D-ribitylamino)uracil => 5-Amino-6-(1-D-ribitylamino)uracil. Reaction R07280. No gene is listed for this step.
5) New starting compound: D-Ribulose 5-phosphate => L-3,4-Dihydroxybutan-2-one 4-phosphate. D-Ribulose 5-phosphate <=> L-3,4-Dihydroxybutan-2-one 4-phosphate + Formate (R07281, EC 4.1.99.12). Catalysed by 3,4-dihydroxy 2-butanone 4-phosphate synthase / GTP cyclohydrolase II: ribBA.
6) 5-Amino-6-(1-D-ribitylamino)uracil + L-3,4-Dihydroxybutan-2-one 4-phosphate => 6,7-Dimethyl-8-(D-ribityl)lumazine. 5-Amino-6-(1-D-ribitylamino)uracil + L-3,4-Dihydroxybutan-2-one 4-phosphate <=> 6,7-Dimethyl-8-(D-ribityl)lumazine + 2 H2O + Orthophosphate (R04457, EC 2.5.1.78). Catalysed by 6,7-dimethyl-8-ribityllumazine synthase: ribH (PC1C4_16710).
7) 6,7-Dimethyl-8-(D-ribityl)lumazine => Riboflavin. 2 6,7-Dimethyl-8-(D-ribityl)lumazine <=> Riboflavin + 5-Amino-6-(1-D-ribitylamino)uracil (R00066, EC 2.5.1.9). Catalysed by riboflavin synthase: PC1C4_23610.
8) Riboflavin => FMN. ATP + Riboflavin <=> ADP + FMN (R00549, EC 2.7.1.26). Catalysed by riboflavin kinase / FMN adenylyltransferase: PC1C4_08920.
9) FMN => FAD. ATP + FMN <=> Diphosphate + FAD (R00161, EC 2.7.7.2). Catalysed by riboflavin kinase / FMN adenylyltransferase: PC1C4_08920.

[Pimeloyl-ACP biosynthesis, BioC-BioH pathway, malonyl-ACP => pimeloyl-ACP (module M00572, partly present)]
1) Malonyl-[acyl-carrier protein] => Malonyl-[acp] methyl ester. S-Adenosyl-L-methionine + Malonyl-[acyl-carrier protein] <=> S-Adenosyl-L-homocysteine + Malonyl-[acp] methyl ester (R09543, EC 2.1.1.197). Catalysed by malonyl-CoA O-methyltransferase: PC1C4_26330.
2) Malonyl-[acp] methyl ester => 3-Ketoglutaryl-[acp] methyl ester. Malonyl-[acp] methyl ester + Malonyl-[acyl-carrier protein] <=> 3-Ketoglutaryl-[acp] methyl ester + CO2 + Acyl-carrier protein (R10115, EC 2.3.1.179, 2.3.1.41). Catalysed by 3-oxoacyl-[acyl-carrier-protein] synthase I: fabB (PC1C4_19750); 3-oxoacyl-[acyl-carrier-protein] synthase II: PC1C4_05210.
3) 3-Ketoglutaryl-[acp] methyl ester => 3-Hydroxyglutaryl-[acp] methyl ester. 3-Ketoglutaryl-[acp] methyl ester + NADPH + H+ <=> 3-Hydroxyglutaryl-[acp] methyl ester + NADP+ (R10116, EC 1.1.1.100). Catalysed by 3-oxoacyl-[acyl-carrier protein] reductase: PC1C4_05550, PC1C4_19800.
4) 3-Hydroxyglutaryl-[acp] methyl ester => Enoylglutaryl-[acp] methyl ester. Reaction R10117. No gene is listed for this step.
5) Enoylglutaryl-[acp] methyl ester => Glutaryl-[acp] methyl ester. Enoylglutaryl-[acp] methyl ester + NADPH + H+ <=> Glutaryl-[acp] methyl ester + NADP+ (R10118, EC 1.3.1.10). Catalysed by enoyl-[acyl-carrier protein] reductase I: PC1C4_19630.
6) Glutaryl-[acp] methyl ester => 3-Ketopimeloyl-[acp] methyl ester. Glutaryl-[acp] methyl ester + Malonyl-[acyl-carrier protein] <=> 3-Ketopimeloyl-[acp] methyl ester + CO2 + Acyl-carrier protein (R10119, EC 2.3.1.179, 2.3.1.41). Catalysed by 3-oxoacyl-[acyl-carrier-protein] synthase I: fabB; 3-oxoacyl-[acyl-carrier-protein] synthase II: PC1C4_05210.
7) 3-Ketopimeloyl-[acp] methyl ester => 3-Hydroxypimeloyl-[acp] methyl ester. 3-Ketopimeloyl-[acp] methyl ester + NADPH + H+ <=> 3-Hydroxypimeloyl-[acp] methyl ester + NADP+ (R10120, EC 1.1.1.100). Catalysed by 3-oxoacyl-[acyl-carrier protein] reductase: PC1C4_05550, PC1C4_19800.
8) 3-Hydroxypimeloyl-[acp] methyl ester => Enoylpimeloyl-[acp] methyl ester. Reaction R10121. No gene is listed for this step.
9) Enoylpimeloyl-[acp] methyl ester => Pimeloyl-[acyl-carrier protein] methyl ester. Enoylpimeloyl-[acp] methyl ester + NADPH + H+ <=> Pimeloyl-[acyl-carrier protein] methyl ester + NADP+ (R10122, EC 1.3.1.10). Catalysed by enoyl-[acyl-carrier protein] reductase I: PC1C4_19630.
10) Pimeloyl-[acyl-carrier protein] methyl ester => Pimeloyl-[acyl-carrier protein]. Pimeloyl-[acyl-carrier protein] methyl ester + H2O <=> Pimeloyl-[acyl-carrier protein] + Methanol (R09725, EC 3.1.1.85). Catalysed by pimeloyl-[acyl-carrier protein] methyl ester esterase: PC1C4_26320.

[Thiamine biosynthesis, prokaryotes, AIR (+ DXP/tyrosine) => TMP/TPP (module M00127, partly present)]
1) Sulfur-carrier protein => Adenylyl-[sulfur-carrier protein]. Reaction R07459. No gene is listed for this step.
2) Adenylyl-[sulfur-carrier protein] => Thiocarboxy-[sulfur-carrier protein]. Reaction R07461. No gene is listed for this step.
3) New starting compound: L-Tyrosine => Iminoglycine. L-Tyrosine + S-Adenosyl-L-methionine + Reduced acceptor <=> Iminoglycine + 4-Cresol + 5'-Deoxyadenosine + L-Methionine + Acceptor (R10246, EC 4.1.99.19). Catalysed by 2-iminoacetate synthase: thiH_1 (PC1C4_01210), thiH_2 (PC1C4_15650).
4) 1-Deoxy-D-xylulose 5-phosphate + Iminoglycine + Thiocarboxy-[sulfur-carrier protein] => 2-[(2R,5Z)-2-Carboxy-4-methylthiazol-5(2H)-ylidene]ethyl phosphate. 1-Deoxy-D-xylulose 5-phosphate + Iminoglycine + Thiocarboxy-[sulfur-carrier protein] <=> 2-[(2R,5Z)-2-Carboxy-4-methylthiazol-5(2H)-ylidene]ethyl phosphate + Sulfur-carrier protein + 2 H2O (R10247, EC 2.8.1.10). Catalysed by thiazole synthase: thiG (PC1C4_01220).
5) 2-[(2R,5Z)-2-Carboxy-4-methylthiazol-5(2H)-ylidene]ethyl phosphate => 2-(2-Carboxy-4-methylthiazol-5-yl)ethyl phosphate. Reaction R09977. No gene is listed for this step.
6) New starting compound: Aminoimidazole ribotide => 4-Amino-2-methyl-5-(phosphooxymethyl)pyrimidine. Aminoimidazole ribotide + S-Adenosyl-L-methionine <=> 4-Amino-2-methyl-5-(phosphooxymethyl)pyrimidine + 5'-Deoxyadenosine + L-Methionine + Formate + CO (R03472, EC 4.1.99.17). Catalysed by phosphomethylpyrimidine synthase: thiC (PC1C4_20810).
7) 4-Amino-2-methyl-5-(phosphooxymethyl)pyrimidine => 4-Amino-5-hydroxymethyl-2-methylpyrimidine diphosphate. ATP + 4-Amino-2-methyl-5-(phosphooxymethyl)pyrimidine <=> ADP + 4-Amino-5-hydroxymethyl-2-methylpyrimidine diphosphate (R04509, EC 2.7.4.7). Catalysed by hydroxymethylpyrimidine/phosphomethylpyrimidine kinase: PC1C4_22940.
8) 4-Amino-5-hydroxymethyl-2-methylpyrimidine diphosphate + 2-(2-Carboxy-4-methylthiazol-5-yl)ethyl phosphate => Thiamin monophosphate. 4-Amino-5-hydroxymethyl-2-methylpyrimidine diphosphate + 2-(2-Carboxy-4-methylthiazol-5-yl)ethyl phosphate <=> Thiamin monophosphate + Diphosphate + CO2 (R10712, EC 2.5.1.3). Catalysed by thiamine-phosphate pyrophosphorylase: PC1C4_20800, thiE (PC1C4_20820).
9) Thiamin monophosphate => Thiamin diphosphate. ATP + Thiamin monophosphate <=> ADP + Thiamin diphosphate (R00617, EC 2.7.4.16). Catalysed by thiamine-monophosphate kinase: thiL (PC1C4_05700).

[Menaquinone biosynthesis, chorismate (+ polyprenyl-PP) => menaquinol (module M00116, partly present)]
1) Chorismate <=> Isochorismate. Reaction R01717. No gene is listed for this step.
2) Isochorismate => 2-Succinyl-5-enolpyruvyl-6-hydroxy-3-cyclohexene-1-carboxylate. Isochorismate + 2-Oxoglutarate <=> 2-Succinyl-5-enolpyruvyl-6-hydroxy-3-cyclohexene-1-carboxylate + CO2 (R08165, EC 2.2.1.9). Catalysed by 2-succinyl-5-enolpyruvyl-6-hydroxy-3-cyclohexene-1-carboxylate synthase: menD (PC1C4_06740).
3) 2-Succinyl-5-enolpyruvyl-6-hydroxy-3-cyclohexene-1-carboxylate => (1R,6R)-6-Hydroxy-2-succinylcyclohexa-2,4-diene-1-carboxylate. Reaction R08166. No gene is listed for this step.
4) (1R,6R)-6-Hydroxy-2-succinylcyclohexa-2,4-diene-1-carboxylate => 2-Succinylbenzoate. 2-Succinylbenzoate + H2O <=> (1R,6R)-6-Hydroxy-2-succinylcyclohexa-2,4-diene-1-carboxylate (R04031, EC 4.2.1.113). Catalysed by o-succinylbenzoate synthase: PC1C4_06640.
5) 2-Succinylbenzoate => 2-Succinylbenzoyl-CoA. ATP + 2-Succinylbenzoate + CoA <=> AMP + Diphosphate + 2-Succinylbenzoyl-CoA (R04030, EC 6.2.1.26). Catalysed by o-succinylbenzoate---CoA ligase: PC1C4_06630.
6) 2-Succinylbenzoyl-CoA => 1,4-Dihydroxy-2-naphthoyl-CoA. 2-Succinylbenzoyl-CoA <=> 1,4-Dihydroxy-2-naphthoyl-CoA + H2O (R07263, EC 4.1.3.36). Catalysed by naphthoate synthase: menB (PC1C4_06730).
7) 1,4-Dihydroxy-2-naphthoyl-CoA => 1,4-Dihydroxy-2-naphthoate. Reaction R07262. No gene is listed for this step.
8) 1,4-Dihydroxy-2-naphthoate + all-trans-Polyprenyl diphosphate => Demethylmenaquinol. all-trans-Polyprenyl diphosphate + 1,4-Dihydroxy-2-naphthoate <=> Demethylmenaquinol + Diphosphate + CO2 (R10757, EC 2.5.1.74). Catalysed by 1,4-dihydroxy-2-naphthoate polyprenyltransferase: menA (PC1C4_21110).
9) Demethylmenaquinol => Menaquinol. Demethylmenaquinol + S-Adenosyl-L-methionine <=> Menaquinol + S-Adenosyl-L-homocysteine (R09736, EC 2.1.1.163). Catalysed by demethylmenaquinone methyltransferase / 2-methoxy-6-polyprenyl-1,4-benzoquinol methylase: menG (PC1C4_29470).

[Further reactions]
L-Glutamate => L-Glutamyl-tRNA(Glu). tRNA(Glu) + L-Glutamate + ATP <=> L-Glutamyl-tRNA(Glu) + Diphosphate + AMP (R05578, EC 6.1.1.17). Catalysed by glutamyl-tRNA synthetase: gltX (PC1C4_02840).
Hydroxymethylbilane => Uroporphyrinogen III. Hydroxymethylbilane <=> Uroporphyrinogen III + H2O (R03165, EC 4.2.1.75). Catalysed by uroporphyrinogen-III synthase: PC1C4_06380.
2-Methoxy-6-all-trans-polyprenyl-1,4-benzoquinol => 5-Methoxy-2-methyl-3-(all-trans-polyprenyl)benzene-1,4-diol. S-Adenosyl-L-methionine + 2-Methoxy-6-all-trans-polyprenyl-1,4-benzoquinol <=> S-Adenosyl-L-homocysteine + 5-Methoxy-2-methyl-3-(all-trans-polyprenyl)benzene-1,4-diol (R09737, EC 2.1.1.201). Catalysed by demethylmenaquinone methyltransferase / 2-methoxy-6-polyprenyl-1,4-benzoquinol methylase: menG.
D-Fructose 6-phosphate => D-Mannose 6-phosphate. D-Mannose 6-phosphate <=> D-Fructose 6-phosphate (R00772, EC 5.3.1.8). Catalysed by mannose-6-phosphate isomerase: PC1C4_28340.
UDP-glucose => UDP-glucuronate. UDP-glucose + H2O + 2 NAD+ <=> UDP-glucuronate + 2 NADH + 2 H+ (R00286, EC 1.1.1.22). Catalysed by UDPglucose 6-dehydrogenase: ugd_1 (PC1C4_09860), ugd_2 (PC1C4_20960), PC1C4_22650.
4-Phospho-D-erythronate <=> 2-Oxo-3-hydroxy-4-phosphobutanoate. 4-Phospho-D-erythronate + NAD+ <=> 2-Oxo-3-hydroxy-4-phosphobutanoate + NADH + H+ (R04210, EC 1.1.1.290). Catalysed by erythronate-4-phosphate dehydrogenase: pdxB (PC1C4_05190).
2-Oxo-3-hydroxy-4-phosphobutanoate <=> O-Phospho-4-hydroxy-L-threonine. O-Phospho-4-hydroxy-L-threonine + 2-Oxoglutarate <=> 2-Oxo-3-hydroxy-4-phosphobutanoate + L-Glutamate (R05085, EC 2.6.1.52). Catalysed by phosphoserine aminotransferase: serC (PC1C4_22870).
3-Amino-2-oxopropyl phosphate => Pyridoxine phosphate. 3-Amino-2-oxopropyl phosphate + 1-Deoxy-D-xylulose 5-phosphate <=> Pyridoxine phosphate + Orthophosphate + 2 H2O (R05838, EC 2.6.99.2). Catalysed by pyridoxine 5-phosphate synthase: pdxJ (PC1C4_01360).
D-4'-Phosphopantothenate => (R)-4'-Phosphopantothenoyl-L-cysteine. CTP + D-4'-Phosphopantothenate + L-Cysteine <=> CMP + Diphosphate + (R)-4'-Phosphopantothenoyl-L-cysteine (R04231, EC 6.3.2.5). Catalysed by phosphopantothenoylcysteine decarboxylase / phosphopantothenate---cysteine ligase: PC1C4_18340.
(R)-4'-Phosphopantothenoyl-L-cysteine => Pantetheine 4'-phosphate. (R)-4'-Phosphopantothenoyl-L-cysteine <=> Pantetheine 4'-phosphate + CO2 (R03269, EC 4.1.1.36). Catalysed by phosphopantothenoylcysteine decarboxylase / phosphopantothenate---cysteine ligase: PC1C4_18340.
Pantetheine 4'-phosphate => Dephospho-CoA. ATP + Pantetheine 4'-phosphate <=> Diphosphate + Dephospho-CoA (R03035, EC 2.7.7.3). Catalysed by pantetheine-phosphate adenylyltransferase: coaD (PC1C4_08780).
Thiamin monophosphate => Thiamine. Thiamin monophosphate + H2O <=> Thiamine + Orthophosphate (R02135, EC 3.1.3.1). Catalysed by alkaline phosphatase: PC1C4_08640.
Thiamine => Thiamin diphosphate. ATP + Thiamine <=> AMP + Thiamin diphosphate (R00619, EC 2.7.6.2). Catalysed by thiamine pyrophosphokinase: PC1C4_08190.
Pantothenate => D-4'-Phosphopantothenate. ATP + Pantothenate <=> ADP + D-4'-Phosphopantothenate (R03018, EC 2.7.1.33). Catalysed by type III pantothenate kinase: coaX (PC1C4_13620).
8-Amino-7-(carboxyamino)nonanoate => Dethiobiotin. 8-Amino-7-(carboxyamino)nonanoate + ATP <=> Dethiobiotin + ADP + Orthophosphate (R12934, EC 6.3.3.3). Catalysed by dethiobiotin synthetase: bioD.
GTP => 7,8-Dihydroneopterin 3'-triphosphate. GTP + H2O <=> 7,8-Dihydroneopterin 3'-triphosphate + Formate (R00424, EC 3.5.4.16). Catalysed by GTP cyclohydrolase IA: folE.
4-Methyl-5-(2-phosphooxyethyl)thiazole + 4-Amino-5-hydroxymethyl-2-methylpyrimidine diphosphate => Thiamin monophosphate. 4-Amino-5-hydroxymethyl-2-methylpyrimidine diphosphate + 4-Methyl-5-(2-phosphooxyethyl)thiazole <=> Diphosphate + Thiamin monophosphate (R03223, EC 2.5.1.3). Catalysed by thiamine-phosphate pyrophosphorylase: PC1C4_20800, thiE.
NAD+ => NADP+. ATP + NAD+ <=> ADP + NADP+ (R00104, EC 2.7.1.23). Catalysed by NAD+ kinase: nadK (PC1C4_01370).
Dihydrofolate <=> Folate. Dihydrofolate + NAD+ <=> Folate + NADH + H+ (R02235, EC 1.5.1.3). Catalysed by dihydrofolate reductase: PC1C4_11010.
Folate => Tetrahydrofolate. Tetrahydrofolate + 2 NAD+ <=> Folate + 2 NADH + 2 H+ (R00937, EC 1.5.1.3). Catalysed by dihydrofolate reductase: PC1C4_11010.
Tetrahydrofolate <=> THF-L-glutamate. ATP + Tetrahydrofolate + L-Glutamate <=> ADP + Orthophosphate + THF-L-glutamate (R00942, EC 6.3.2.17). Catalysed by dihydrofolate synthase / folylpolyglutamate synthase: PC1C4_19970.
Folate => Tetrahydrofolate. Tetrahydrofolate + 2 NADP+ <=> Folate + 2 NADPH + 2 H+ (R00940, EC 1.5.1.3). Catalysed by dihydrofolate reductase: PC1C4_11010.
Dihydrofolate <=> Folate. Dihydrofolate + NADP+ <=> Folate + NADPH + H+ (R02236, EC 1.5.1.3). Catalysed by dihydrofolate reductase: PC1C4_11010.
4-Amino-5-hydroxymethyl-2-methylpyrimidine => 4-Amino-2-methyl-5-(phosphooxymethyl)pyrimidine. ATP + 4-Amino-5-hydroxymethyl-2-methylpyrimidine <=> ADP + 4-Amino-2-methyl-5-(phosphooxymethyl)pyrimidine (R03471, EC 2.7.1.49). Catalysed by hydroxymethylpyrimidine/phosphomethylpyrimidine kinase: PC1C4_22940.
L-Methionine => S-Adenosyl-L-methionine. Orthophosphate + Diphosphate + S-Adenosyl-L-methionine <=> ATP + L-Methionine + H2O (R00177, EC 2.5.1.6). Catalysed by S-adenosylmethionine synthetase: metK (PC1C4_06350).
Cob(I)alamin => Cobamide coenzyme. ATP + Cob(I)alamin <=> Triphosphate + Cobamide coenzyme (R01492, EC 2.5.1.17). Catalysed by cob(I)alamin adenosyltransferase: PC1C4_02940.
7,8-Dihydrobiopterin => Tetrahydrobiopterin. Tetrahydrobiopterin + NADP+ <=> 7,8-Dihydrobiopterin + NADPH + H+ (R11765, EC 1.5.1.3). Catalysed by dihydrofolate reductase: PC1C4_11010.
THF-polyglutamate <=> THF-polyglutamate. ATP + THF-polyglutamate(n) + L-Glutamate <=> ADP + Orthophosphate + THF-polyglutamate(n+1) (R04241, EC 6.3.2.17). Catalysed by dihydrofolate synthase / folylpolyglutamate synthase: PC1C4_19970.

[Modules complete in this genome]
Tetrahydrofolate biosynthesis, GTP => THF (M00126)
Adenine ribonucleotide biosynthesis, IMP => ADP,ATP (M00049)
De novo pyrimidine biosynthesis, glutamine (+ PRPP) => UMP (M00051)
Pyrimidine ribonucleotide biosynthesis, UMP => UDP/UTP,CDP/CTP (M00052)
C1-unit interconversion, prokaryotes (M00140)
NAD biosynthesis, aspartate => quinolinate => NAD (M00115)
Pantothenate biosynthesis, valine/L-aspartate => pantothenate (M00119)
Cobalamin biosynthesis, cobyrinate a,c-diamide => cobalamin (M00122)
Biotin biosynthesis, pimeloyl-ACP/CoA => biotin (M00123)
